Phosphatidylethanolamine Biosynthesis PE(18:2(10E,12Z)+=O(9)/15:0) (SMP0127298, PW128917)

Organism: Homo sapiens
Category: Metabolite Pathway / Metabolic

Description
Phosphatidylethanolamines (PE) are a class of phospholipids that incorporate a phosphoric acid headgroup into a diacylglycerol backbone. They are the second most abundant phospholipid in eukaryotic cell membranes, and contrary to phosphatidylcholine, it is concentrated with phosphatidylserine in the cell membrane's inner leaflet. In Homo sapiens, there exist two phosphatidylethanolamine biosynthesis pathways. In the visualization, all enzymes that are dark green in colour are membrane-localized. The first pathway synthesizes phosphatidylethanolamine from ethanolamine via the Kennedy pathway. First, the cytosol-localized enzyme choline/ethanolamine kinase catalyzes the conversion of choline into phosphocholine. Second, choline-phosphate cytidylyltransferase, localized to the endoplasmic reticulum membrane, catalyzes the conversion of phosphocholine to CDP-choline. Last, choline/ethanolaminephosphotransferase catalyzes phosphatidylcholine biosynthesis from CDP-choline. It requires either magnesium or manganese ions as cofactors. Phosphatidylethanolamine is also synthesized from phosphatidylserine at the mitochondrial inner membrane by phosphatidylserine decarboxylase. Phosphatidylserine, itself, is synthesized using a base-exchange reaction with phosphatidylcholine. This reaction is catalyzed by phosphatidylserine synthase which is located in the endoplasmic reticulum membrane.

Proteins
Choline/ethanolamine kinase (CHKB, Q9Y259); Ethanolamine-phosphate cytidylyltransferase (PCYT2, Q99447); PhosphatidylSerine SYnthase; Choline/EthanolaminePhosphoTransferase

Genes in the diagram
CHKA, PTDSS1, PISD, CEPT1

Metabolites
Adenosine diphosphate; Adenosine triphosphate; Carbon dioxide; CDP-ethanolamine; Choline; Cytidine monophosphate; Cytidine triphosphate; Ethanolamine; Hydrogen Ion; L-Serine; O-Phosphoethanolamine; Phosphatidylcholine; Pyrophosphate

Reactions among these elements
1. Ethanolamine + Adenosine triphosphate => O-Phosphoethanolamine + Adenosine diphosphate + Hydrogen Ion; catalysed by Choline/ethanolamine kinase (CHKA)
2. Cytidine triphosphate + O-Phosphoethanolamine => Pyrophosphate + CDP-ethanolamine; catalysed by Ethanolamine-phosphate cytidylyltransferase (PCYT2)

References
PMID 22791820, PMID 10893425, PMID 19915674, PMID 1618328, PMID 16554811, PMID 15489334, PMID 9083101, PMID 14702039